Path2Models BMID000000141794: Biosynthesis of ansamycins
Organism: Halanaerobium sp. (strain sapolanicus)
1 reaction and 2 genes.
The model assigns no subsystems; reactions are grouped by the KEGG pathway of their KEGG reaction, so a group may be only a fragment of its pathway. Arrows are two-way because the pipeline did not curate directions.

- sedoheptulose 7-phosphate(2-) + 1-deoxy-1-imino-D-erythrose 4-phosphate ⇌ 3-amino-3-deoxy-D-fructose 6-phosphate + D-ribose 5-phosphate in the intracellular. sedoheptulose-7-phosphate:D-glyceraldehyde-3-phosphate glycolaldehydetransferase (EC 2.2.1.-, 2.2.1.1), encoded by Halsa_0676 or Halsa_1111.